Organism: Saccharomyces cerevisiae
Category: Metabolite Pathway / Metabolic

## Description
The biosynthesis of cardiolipin (CL) begins in the endoplasmic reticulum. Glycerone phosphate interacts with an NADPH resulting in the release of NADP and glycerol 3-phosphate. Glycerol 3-phosphate reacts with glycerol-3-phosphate O-acyltransferase resulting in the release of 1-acyl-sn-glycerol 3-phosphate (lysophosphatidic acid or LysoPA). The resulting compound reacts with an acyl-CoA via lysophosphatidate acyltransferase, resulting in the release of a phosphatidic acid (PA or 1,2-diacyl-sn-glycerol 3-phosphate). Phosphatidic acid is transported to the mitochondrial outer membrane. Once in, it gets transported into the mitochondrial inner membrane. The phosphatidic acid reacts with cytidine triphosphate through a phosphatidate cytidyltransferase resulting in the release of a CDP-diacylglycerol (CDP-DG). The resulting compound reacts with a glycerol 3-phosphate through a CDP-diacylglycerol-glycerol-3-phosphate 3-phosphatidyltransferase resulting in the release of cytidine monophosphate and phosphatidylglycerophosphate (PGP). PGP reacts with phosphatidylglycerophosphatase GEP4 resulting in the release of phosphatidylglycerol (PG). PG reacts with a CDP-DG through a cardiolipin synthase resulting in the release of CL and cytidine monophosphate. Cardiolipin remodelling begins with the removal of an acyl chain to form 1-monolysocardiolipin (1-MLCL) via the lipase Cld1p. This is followed by the enzyme Taz1p transferring an acyl chain from a phospholipid (e.g. phosphatidylcholine) to reform cardiolipin.

## Proteins
Glycerol-3-phosphate O-acyltransferase 2 (GPT2, P36148); Glycerol-3-phosphate O-acyltransferase 1 (SCT1, P32784); acyl-CoA:lyso-phospholipid acyltransferase (ALE1, Q08548); Probable 1-acyl-sn-glycerol-3-phosphate acyltransferase (SLC1, P33333); Lipase 4 (TGL4, P36165); Lysophosphatidic acid:oleoyl-CoA acyltransferase 1 (LOA1, Q06508); Lipase 5 (TGL5, Q12043); CDP-diacylglycerol--glycerol-3-phosphate 3-phosphatidyltransferase (PGS1, P25578); Phosphatidate cytidylyltransferase, mitochondrial (TAM41, P53230); Phosphatidylglycerophosphatase GEP4, mitochondrial (GEP4, P38812); Protein UPS1, mitochondrial (UPS1, Q05776); Mitochondrial distribution and morphology protein 34 (MDM34, P53083); Phosphatidate cytidylyltransferase (CDS1, P38221); Mitochondrial distribution and morphology protein 35 (MDM35, O60200); Maintenance of mitochondrial morphology protein 1 (MMM1, P41800); Mitochondrial distribution and morphology protein 10 (MDM10, P18409); Mitochondrial distribution and morphology protein 12 (MDM12, Q92328); Cardiolipin synthase (CMP-forming) (CRD1, Q07560); lipase Cldp1 (CENPK1137D_3078, N1P9W4); transacylase Taz1p (CENPK1137D_1833, N1NWI7)

## Metabolites
(2E)-Hexadecenoyl-CoA; 1-MLCL(0:0/16:0/16:0/16:0); 1-palmitoylglycerol 3-phosphate; 2-MLCL(16:0/16:0/16:0/0:0); CDP-DG(14:1(11Z)/18:1(9Z)); CDP-DG(18:1(11Z)/20:1(13Z)); CL(14:1(11Z)/18:1(9Z)/18:1(11Z)/20:1(13Z)); Coenzyme A; Cytidine monophosphate; Cytidine triphosphate; Glycerol 3-phosphate; Glycerone phosphate; Hydrogen Ion; NADP; NADPH; PA(14:1(11Z)/18:1(9Z)); PG(14:1(11Z)/18:1(9Z)); PGP(14:1(11Z)/18:1(9Z)); Palmityl-CoA; Phosphate; Pyrophosphate; Water

## Reactions
1. Hydrogen Ion + Glycerone phosphate + NADPH => NADP + Glycerol 3-phosphate
2. (2E)-Hexadecenoyl-CoA + Glycerol 3-phosphate => Coenzyme A + 1-palmitoylglycerol 3-phosphate; catalyst: Glycerol-3-phosphate O-acyltransferase (GPT2, SCT1)
3. Palmityl-CoA + 1-palmitoylglycerol 3-phosphate => Coenzyme A + PA(14:1(11Z)/18:1(9Z)); catalyst: oleoyl-CoA: lysophosphatidate acyltransferase (LOA1, ALE1, TGL4, SLC1, TGL5)
4. Transport: PA(14:1(11Z)/18:1(9Z)) [Endoplasmic Reticulum] => PA(14:1(11Z)/18:1(9Z)) [Mitochondrial Outer Membrane]; transporter: ERMES COMPLEX (MMM1, MDM12, MDM10, MDM34)
5. Transport: PA(14:1(11Z)/18:1(9Z)) [Mitochondrial Outer Membrane] => PA(14:1(11Z)/18:1(9Z)) [Inner Membrane]; transporter: Ups1/Mdm35p heterodimer (UPS1, MDM35)
6. Cytidine triphosphate + Hydrogen Ion + PA(14:1(11Z)/18:1(9Z)) => Pyrophosphate + CDP-DG(14:1(11Z)/18:1(9Z)); catalyst: Phosphatidate cytidylyltransferase (CDS1, TAM41); EC 2.7.7.41
7. CDP-DG(14:1(11Z)/18:1(9Z)) + Glycerol 3-phosphate => Cytidine monophosphate + Hydrogen Ion + PGP(14:1(11Z)/18:1(9Z)); catalyst: CDP-diacylglycerol--glycerol-3-phosphate 3-phosphatidyltransferase (PGS1); EC 2.7.8.5
8. Water + PGP(14:1(11Z)/18:1(9Z)) => PG(14:1(11Z)/18:1(9Z)) + Phosphate; catalyst: Phosphatidylglycerophosphatase GEP4, mitochondrial (GEP4); EC 3.1.3.27
9. CDP-DG(18:1(11Z)/20:1(13Z)) + PG(14:1(11Z)/18:1(9Z)) => Cytidine monophosphate + Hydrogen Ion + CL(14:1(11Z)/18:1(9Z)/18:1(11Z)/20:1(13Z)); catalyst: Cardiolipin synthase (CMP-forming) (CRD1); EC 2.7.8.41
10. CL(14:1(11Z)/18:1(9Z)/18:1(11Z)/20:1(13Z)) => CL(14:1(11Z)/18:1(9Z)/18:1(11Z)/20:1(13Z)) (the change is not specified)
11. CL(14:1(11Z)/18:1(9Z)/18:1(11Z)/20:1(13Z)) => 1-MLCL(0:0/16:0/16:0/16:0); catalyst: lipase Cldp1 (CENPK1137D_3078)
12. 1-MLCL(0:0/16:0/16:0/16:0) => 2-MLCL(16:0/16:0/16:0/0:0)
13. 2-MLCL(16:0/16:0/16:0/0:0) => 2-MLCL(16:0/16:0/16:0/0:0) (the change is not specified)
14. 2-MLCL(16:0/16:0/16:0/0:0) => CL(14:1(11Z)/18:1(9Z)/18:1(11Z)/20:1(13Z)); catalyst: transacylase Taz1p (CENPK1137D_1833)

## References
PMID 8196651, PMID 7961476, PMID 15210723, PMID 7476212, PMID 8789261, PMID 9169874, PMID 11544256, PMID 8196765, PMID 24374639, PMID 7608137, PMID 1332308, PMID 8972579, PMID 8203164

Pathway: Cardiolipin Biosynthesis CL(14:1(11Z)/18:1(9Z)/18:1(11Z)/20:1(13Z)) (SMP0009446, PW010304)